# Phenylalanine, tyrosine and tryptophan biosynthesis - Idiomarina sp. OXR-189
KEGG pathway idx00400
Organism: Idiomarina sp. OXR-189 (Prokaryotes > Bacteria > other Gammaproteobacteria > Idiomarina)
Projected from a reference pathway through KEGG orthologs, so not all of it need apply to this organism.
Only part of this genome's gene assignments is listed here.
Class: Metabolism > Amino acid metabolism

Reactions:
2-Dehydro-3-deoxy-D-arabino-heptonate 7-phosphate => 3-Dehydroquinate. 2-Dehydro-3-deoxy-D-arabino-heptonate 7-phosphate <=> 3-Dehydroquinate + Orthophosphate (R03083, EC 4.2.3.4). Catalysed by 3-dehydroquinate synthase: aroB (UM402_12235).
Phenylpyruvate <=> L-Phenylalanine. L-Phenylalanine + 2-Oxoglutarate <=> Phenylpyruvate + L-Glutamate (R00694, EC 2.6.1.9). Catalysed by histidinol-phosphate aminotransferase: hisC (UM402_07075), hisC (UM402_09070).
3-(4-Hydroxyphenyl)pyruvate <=> L-Tyrosine. L-Tyrosine + 2-Oxoglutarate <=> 3-(4-Hydroxyphenyl)pyruvate + L-Glutamate (R00734, EC 2.6.1.9). Catalysed by histidinol-phosphate aminotransferase: hisC.
